One subsystem of GCA_000024945.1 (dienerlab/2026_strain_course), a genome-scale metabolic model of an organism or community that the file does not name: 3 reactions and 1 gene.

1. 2-Methyl-3-oxopropanoate:NAD+ oxidoreductase (CoA-propanoylating), EC 1.2.1.27
   NAD + CoA + 3-Oxo-2-methylpropanoate => CO2 + NADH + Propionyl-CoA  (cytosol)
   Genes: CP001820_1_1384

2. 3-Oxopropanoate:NAD+ oxidoreductase (decarboxylating, CoA-acetylating), EC 1.2.1.27
   H2O + NAD + CoA + 3-Oxo-2-methylpropanoate => H+ + NADH + H2CO3 + Propionyl-CoA  (cytosol)
   Genes: CP001820_1_1384

3. (S)-Methylmalonate semialdehyde:NAD+ oxidoreductase (CoA-propanoylating), EC 1.2.1.27
   NAD + CoA + (2S)-2-methyl-3-oxopropanoate => CO2 + NADH + Propionyl-CoA  (cytosol)
   Genes: CP001820_1_1384

Subsystem: 2,4-dinitrotoluene degradation